One subsystem of 1305849.3 (emmamglass/PATHGENN), a genome-scale metabolic model of Enterococcus faecium Aus0085: 12 reactions and 11 genes.
The model file names no subsystems; reactions are grouped by the subsystem or pathway that their identifiers have in BiGG, VMH, KEGG or MetaCyc, so a group may be only a fragment of its pathway.
The model names genes by KEGG entries, such as efm:M7W_2597. These are probably homologs, not this organism's own genes.

1. Cdp-Me Kinase, EC 2.7.1.148
   4--cytidine5-diphospho-2-C-methyl-D-erythritol + ATP <-> 2-phospho-4--cytidine5-diphospho-2-C-methyl-D-erythritol + ADP + H+  (cytosol)
   Genes: efm:M7W_2597

2. Hydroxymethylglutaryl-Coa Reductase, EC 1.1.1.88
   Mevalonic acid + 2 NAD + CoA <-> HMG-CoA + 2 NADH + 2 H+  (cytosol)
   Genes: efc:EFAU004_01239

3. Atp:(R)-5-Phosphomevalonate Phosphotransferase, EC 2.7.4.2
   5-phosphomevalonate + ATP + H+ <-> 5-diphosphomevalonate + ADP  (cytosol)
   Genes: efau:EFAU085_00216

4. Atp:(R)-5-Diphosphomevalonate Carboxy-Lyase (Adding Atp; Isopentenyl-Diphosphate-Forming), EC 4.1.1.33
   5-diphosphomevalonate + ATP -> Isopentenyldiphosphate + ADP + Phosphate + CO2  (cytosol)
   Genes: efc:EFAU004_00259

5. (2E,6E)-farnesyl diphosphate synthase, EC 2.5.1.10
   Isopentenyldiphosphate + Geranyldiphosphate -> Farnesyldiphosphate + PPi + H+  (cytosol)
   Genes: efc:EFAU004_00755

6. Trans,Trans-Farnesyl-Diphosphate:Isopentenyl-Diphosphate Farnesyltranstransferase, EC 2.5.1.29
   Isopentenyldiphosphate + Farnesyldiphosphate -> Geranylgeranyl diphosphate + PPi + H+  (cytosol)
   Genes: efc:EFAU004_00755

7. Heppp Synthase, EC 2.5.1.30
   4 Isopentenyldiphosphate + Farnesyldiphosphate -> all-trans-Heptaprenyl diphosphate + 4 PPi + 4 H+  (cytosol)
   Genes: efau:EFAU085_02898 or efc:EFAU004_02839 or sth:STH903

8. (2E,6E)-farnesyl diphosphate synthetase, EC 2.5.1.1
   DMAPP + Isopentenyldiphosphate -> PPi + H+ + Geranyldiphosphate  (cytosol)
   Genes: efc:EFAU004_00755

9. Di-Trans,Poly-Cis-Decaprenyl-Diphosphate:Isopentenyl-Diphosphate, EC 2.5.1.31
   trans,trans,cis-Geranylgeranyl diphosphate + 7 Isopentenyldiphosphate -> 7 PPi + 7 H+ + Bactoprenyl diphosphate  (cytosol)
   Genes: efc:EFAU004_01724

10. Isopentenylpyrophosphate Isomerase, EC 5.3.3.2
   Isopentenyldiphosphate <-> DMAPP  (cytosol)
   Genes: efc:EFAU004_00257

11. (E)-4-hydroxy-3-methylbut-2-en-1-yl diphosphate reductase, EC 1.17.1.2
   1-Hydroxy-2-methyl-2-butenyl 4-diphosphate + NADH + H+ -> H2O + NAD + DMAPP  (cytosol)
   Genes: sth:STH1670

12. (E)-4-hydroxy-3-methylbut-2-en-1-yl diphosphate reductase, EC 1.17.1.2
   NADPH + H+ + 1-Hydroxy-2-methyl-2-butenyl 4-diphosphate -> H2O + NADP + Isopentenyldiphosphate  (cytosol)
   Genes: sth:STH1670

Genes: efc:EFAU004_00755, efau:EFAU085_02898, efc:EFAU004_02839, sth:STH903, efm:M7W_2597, efc:EFAU004_01239, efau:EFAU085_00216, sth:STH1670, efc:EFAU004_00259, efc:EFAU004_01724, efc:EFAU004_00257

Subsystem: Terpenoid backbone biosynthesis